Organism: Mus musculus
Category: Metabolite Pathway / Metabolic

## Description
A triglyceride (TG, triacylglycerol, TAG, or triacylglyceride) is an ester derived from glycerol and three fatty acids. Triglycerides are the main constituents of body fat in humans and other animals, as well as vegetable fat. They are also present in the blood to enable the bidirectional transference of adipose fat and blood glucose from the liver, and are a major component of human skin oils (Wikipedia). De novo biosynthesis of triglycerides is also known as the phosphatidic acid pathway, and it is mainly associated with the liver and adipose tissue. All membrane-localized enzymes are coloured dark green in the image. First, dihydroxyacetone phosphate (or glycerone phosphate) from glycolysis is used by the cytosolic enzyme glycerol-3-phosphate dehydrogenase [NAD(+)] to synthesize sn-glycerol 3-phosphate. Second, the mitochondrial outer membrane enzyme glycerol-3-phosphate acyltransferase esterifies an acyl-group to the sn-1 position of sn-glycerol 3-phosphate to form 1-acyl-sn-glycerol 3-phosphate (lysophosphatidic acid or LPA). The next three steps are localized to the endoplasmic reticulum membrane. The enzyme 1-acyl-sn-glycerol-3-phosphate acyltransferase converts LPA into phosphatidic acid (1,2-diacyl-sn-glycerol 3-phosphate) by esterifying an acyl-group to the sn-2 position of the glycerol backbone. Next, magnesium-dependent phosphatidate phosphatase catalyzes the conversion of phosphatidic acid into diacylglycerol. Last, the enzyme diacylglycerol O-acyltransferase synthesizes triacylglycerol from diacylglycerol and a fatty acyl-CoA.

## Reactions and transport
1. NADH + Dihydroxyacetone phosphate + Hydrogen Ion => NAD + Glycerol 3-phosphate; catalysed by Glycerol-3-phosphate dehydrogenase [NAD(+)], cytoplasmic (Gpd1)
2. alpha-Linolenoyl-CoA + Glycerol 3-phosphate => Coenzyme A + LPA(18:3(9Z,12Z,15Z)/0:0); catalysed by Glycerol-3-phosphate acyltransferase 1, mitochondrial (Gpam)
3. Transport: LPA(18:3(9Z,12Z,15Z)/0:0) [Mitochondrial Outer Membrane] => LPA(18:3(9Z,12Z,15Z)/0:0) [Endoplasmic Reticulum Membrane]
4. Dihomo-gamma-Linolenoyl-CoA + LPA(18:3(9Z,12Z,15Z)/0:0) => Coenzyme A + PA(18:3(9Z,12Z,15Z)/20:3(8Z,11Z,14Z)); catalysed by 1-acyl-sn-glycerol-3-phosphate acyltransferase beta (Agpat2)
5. Water + PA(18:3(9Z,12Z,15Z)/20:3(8Z,11Z,14Z)) => DG(18:3(9Z,12Z,15Z)/20:3(8Z,11Z,14Z)/0:0) + Phosphate; catalysed by Phosphatidate phosphatase LPIN1 (Lpin1)
6. DG(18:3(9Z,12Z,15Z)/20:3(8Z,11Z,14Z)/0:0) + Arachidonyl-CoA => Coenzyme A + TG(18:3(9Z,12Z,15Z)/20:3(8Z,11Z,14Z)/20:4(5Z,8Z,11Z,14Z)); catalysed by Diacylglycerol O-acyltransferase 1 (Dgat1)

## Linked pathways
Glycolysis via Dihydroxyacetone phosphate

## Proteins
Diacylglycerol O-acyltransferase 1 (Dgat1, Q9Z2A7); Glycerol-3-phosphate acyltransferase 1, mitochondrial (Gpam, Q61586); Phosphatidate phosphatase LPIN1 (Lpin1, Q91ZP3); 1-acyl-sn-glycerol-3-phosphate acyltransferase beta (Agpat2, Q8K3K7); Glycerol-3-phosphate dehydrogenase [NAD(+)], cytoplasmic (Gpd1, P13707)

## Metabolites
Arachidonyl-CoA; Coenzyme A; DG(18:3(9Z,12Z,15Z)/20:3(8Z,11Z,14Z)/0:0); Dihomo-gamma-Linolenoyl-CoA; Dihydroxyacetone phosphate; Glycerol 3-phosphate; Hydrogen Ion; LPA(18:3(9Z,12Z,15Z)/0:0); NAD; NADH; PA(18:3(9Z,12Z,15Z)/20:3(8Z,11Z,14Z)); Phosphate; TG(18:3(9Z,12Z,15Z)/20:3(8Z,11Z,14Z)/20:4(5Z,8Z,11Z,14Z)); Water; alpha-Linolenoyl-CoA

## References
PMID 8944226, PMID 3027100, PMID 3755721, PMID 3015943, PMID 11792863, PMID 11138012, PMID 16141072

Pathway: De Novo Triacylglycerol Biosynthesis TG(18:3(9Z,12Z,15Z)/20:3(8Z,11Z,14Z)/20:4(5Z,8Z,11Z,14Z)) (SMP0067173, PW068183)